A KEGG organism pathway
Organism: Mycobacterium sp. VKM Ac-1817D (Prokaryotes > Bacteria > Actinomycetota > Mycobacterium)
The steps and any description are KEGG's general ones. This genome's genes are matched to them by orthology.

## Reactions
* 2-Hydroxycyclohexane-1-carbonyl-CoA => 2-Oxocyclohexane-1-carbonyl-CoA. 2-Hydroxycyclohexane-1-carbonyl-CoA + NAD+ <=> 2-Oxocyclohexane-1-carbonyl-CoA + NADH + H+ (R05582, EC 1.1.1.-). Catalysed by 2-hydroxycyclohexanecarboxyl-CoA dehydrogenase: G155_01225, G155_15360, G155_24175, G155_20480, G155_29245.
* 2-Oxo-2,3-dihydrofuran-5-acetate => 3-Oxoadipate. 2-Oxo-2,3-dihydrofuran-5-acetate + H2O <=> 3-Oxoadipate (R02991, EC 3.1.1.24). Catalysed by 3-oxoadipate enol-lactonase: G155_03855.
* 2-Hydroxy-2,4-pentadienoate => 4-Hydroxy-2-oxopentanoate. 2-Hydroxy-2,4-pentadienoate + H2O <=> 4-Hydroxy-2-oxopentanoate (R02601, EC 4.2.1.80). Catalysed by 2-keto-4-pentenoate hydratase: G155_04630, G155_08455.
* 4-Hydroxy-2-oxopentanoate => Acetaldehyde + Pyruvate. Acetaldehyde + Pyruvate <=> 4-Hydroxy-2-oxopentanoate (R00750, EC 4.1.3.39). Catalysed by 4-hydroxy 2-oxovalerate aldolase: G155_04640, G155_08465.
* Acetaldehyde <=> Acetyl-CoA. Acetaldehyde + CoA + NAD+ <=> Acetyl-CoA + NADH + H+ (R00228, EC 1.2.1.10). Catalysed by acetaldehyde dehydrogenase: G155_04635, G155_08460.
* gamma-Oxalocrotonate => 2-Hydroxy-2,4-pentadienoate. gamma-Oxalocrotonate <=> 2-Hydroxy-2,4-pentadienoate + CO2 (R02602, EC 4.1.1.77). Catalysed by 2-oxo-3-hexenedioate decarboxylase: G155_08390, G155_08470.
* 3-Oxoadipyl-CoA => Succinyl-CoA + Acetyl-CoA. Succinyl-CoA + Acetyl-CoA <=> CoA + 3-Oxoadipyl-CoA (R00829, EC 2.3.1.16). Catalysed by acetyl-CoA acyltransferase: G155_23055, G155_01880, G155_12420, G155_20710, G155_22575, G155_13635, G155_20900, G155_26180, G155_26270.
* 2-Carboxy-2,5-dihydro-5-oxofuran-2-acetate <=> 2-Oxo-2,3-dihydrofuran-5-acetate. 2-Carboxy-2,5-dihydro-5-oxofuran-2-acetate <=> 2-Oxo-2,3-dihydrofuran-5-acetate + CO2 (R03470, EC 4.1.1.44). Catalysed by 4-carboxymuconolactone decarboxylase: G155_13395, G155_05135, G155_26410, G155_27090, G155_20735, G155_29235.
* 3-Hydroxypimeloyl-CoA => 3-Oxopimeloyl-CoA. 3-Hydroxypimeloyl-CoA + NAD+ <=> 3-Oxopimeloyl-CoA + NADH + H+ (R05305, EC 1.1.1.35). Catalysed by 3-hydroxyacyl-CoA dehydrogenase / enoyl-CoA hydratase / 3-hydroxybutyryl-CoA epimerase: G155_05695.
* 3-Oxopimeloyl-CoA => Glutaryl-CoA. 3-Oxopimeloyl-CoA + CoA <=> Glutaryl-CoA + Acetyl-CoA (R05586, EC 2.3.1.16). Catalysed by acetyl-CoA acyltransferase: G155_23055, G155_01880, G155_12420, G155_20710, G155_22575, G155_13635, G155_20900, G155_26180, G155_26270.
* Glutaryl-CoA => Crotonoyl-CoA. Glutaryl-CoA + Electron-transferring flavoprotein <=> Crotonoyl-CoA + Reduced electron-transferring flavoprotein + CO2 (R02488, EC 1.3.8.6). Catalysed by glutaryl-CoA dehydrogenase: G155_07945, G155_09885.
* Crotonoyl-CoA => (S)-3-Hydroxybutanoyl-CoA. (S)-3-Hydroxybutanoyl-CoA <=> Crotonoyl-CoA + H2O (R03026, EC 4.2.1.17). Catalysed by enoyl-CoA hydratase: G155_22985, G155_20175, G155_14235, G155_11180; 3-hydroxyacyl-CoA dehydrogenase / enoyl-CoA hydratase / 3-hydroxybutyryl-CoA epimerase: G155_05695.
* (S)-3-Hydroxybutanoyl-CoA => Acetoacetyl-CoA. (S)-3-Hydroxybutanoyl-CoA + NADP+ <=> Acetoacetyl-CoA + NADPH + H+ (R01976, EC 1.1.1.157). Catalysed by 3-hydroxybutyryl-CoA dehydrogenase: G155_25845.
* Acetoacetyl-CoA => Acetyl-CoA. 2 Acetyl-CoA <=> CoA + Acetoacetyl-CoA (R00238, EC 2.3.1.16, 2.3.1.9). Catalysed by acetyl-CoA C-acetyltransferase: G155_22965, G155_10630, G155_16405, G155_05690, G155_06395, G155_01955, G155_04795, G155_21215, G155_01490, G155_24470, G155_26180, G155_26270; acetyl-CoA acyltransferase: G155_23055, G155_01880, G155_12420, G155_20710, G155_22575, G155_13635, G155_20900, G155_26180, G155_26270.

The pathway described above: Benzoate degradation - Mycobacterium sp. VKM Ac-1817D
KEGG pathway myv00362
Class: Metabolism > Xenobiotics biodegradation and metabolism
